Lactobacillus johnsonii ATCC 33200 (Tjmoutinho/Lactobacillus): Pentose phosphate pathway
Organism: Lactobacillus johnsonii ATCC 33200
13 reactions and 14 genes.
The model file names no subsystems; reactions are grouped by the subsystem or pathway that their identifiers have in BiGG, VMH, KEGG or MetaCyc, so a group may be only a fragment of its pathway.

1. ATP:D-ribose 5-phosphotransferase, EC 2.7.1.15
   ATP + D-Ribose <=> ADP + H+ + ribose-5-phosphate  (cytosol)
   Genes: 525330_._7_._peg_._575

2. ATP:D-ribose-5-phosphate diphosphotransferase, EC 2.7.6.1
   ATP + ribose-5-phosphate <=> AMP + H+ + PRPP  (cytosol)
   Genes: 525330_._7_._peg_._772 or 525330_._7_._peg_._895

3. D-Ribose 1,5-phosphomutase, EC 5.4.2.2, 5.4.2.7
   Ribose 1-phosphate <=> ribose-5-phosphate  (cytosol)
   Genes: 525330_._7_._peg_._767

4. ATP:2-dehydro-3-deoxy-D-gluconate 6-phosphotransferase, EC 2.7.1.178, 2.7.1.45
   ATP + 2-keto-3-deoxygluconate <=> ADP + H+ + 2-Keto-3-deoxy-6-phosphogluconate  (cytosol)
   Genes: 525330_._7_._peg_._1358

5. ATP:(R)-glycerate 2-phosphotransferase, EC 2.7.1.-, 2.7.1.165, 2.7.1.31
   ATP + Glycerate <=> ADP + H+ + 2-Phospho-D-glycerate  (cytosol)
   Genes: 525330_._7_._peg_._627

6. 2-deoxy-D-ribose-5-phosphate acetaldehyde-lyase (D-glyceraldehyde-3-phosphate-forming), EC 4.1.2.4
   deoxyribose-5-phosphate <=> Acetaldehyde + Glyceraldehyde3-phosphate  (cytosol)
   Genes: 525330_._7_._peg_._970 or 525330_._7_._peg_._971

7. Deoxyribokinase, EC 2.7.1.15
   ADP + H+ + deoxyribose-5-phosphate <=> ATP + Thyminose  (cytosol)
   Genes: 525330_._7_._peg_._575

8. ATP:D-Gluconate 6-phosphotransferase, EC 2.7.1.12
   ATP + GLCN <=> ADP + H+ + 6-Phospho-D-gluconate  (cytosol)
   Genes: 525330_._7_._peg_._1254 or 525330_._7_._peg_._1254

9. 6-Phospho-D-gluconate:NADP+ 2-oxidoreductase (decarboxylating), EC 1.1.1.351, 1.1.1.44
   NADP + 6-Phospho-D-gluconate => NADPH + CO2 + D-Ribulose5-phosphate  (cytosol)
   Genes: 525330_._7_._peg_._1705

10. D-Ribulose-5-phosphate 3-epimerase, EC 5.1.3.1
   D-Ribulose5-phosphate <=> D-Xylulose5-phosphate  (cytosol)
   Genes: 525330_._7_._peg_._655

11. D-Xylulose 5-phosphate D-glyceraldehyde-3-phosphate-lyase (adding phosphate; acetyl-phosphate-forming), EC 4.1.2.22, 4.1.2.9
   Phosphate + D-Xylulose5-phosphate => H2O + Glyceraldehyde3-phosphate + Acetylphosphate  (cytosol)
   Genes: 525330_._7_._peg_._581

12. beta-D-Glucose-6-phosphate:NADP+ 1-oxoreductase, EC 1.1.1.49
   NADP + beta-D-Glucose 6-phosphate <=> NADPH + H+ + 6-phospho-D-glucono-1-5-lactone  (cytosol)
   Genes: 525330_._7_._peg_._1174

13. 6-Phospho-D-glucono-1,5-lactone lactonohydrolase, EC 3.1.1.31
   H2O + 6-phospho-D-glucono-1-5-lactone => H+ + 6-Phospho-D-gluconate  (cytosol)
   Genes: 525330_._7_._peg_._1042